A KEGG organism pathway
Organism: Mycobacterium tuberculosis 7199-99 (Prokaryotes > Bacteria > Actinomycetota > Mycobacterium)
Projected from a reference pathway through KEGG orthologs, so not all of it need apply to this organism.
Only part of this genome's gene assignments is listed here.

Reaction sequence 1
1. L-Ornithine <=> L-Glutamate 5-semialdehyde. L-Ornithine + 2-Oxoglutarate <=> L-Glutamate 5-semialdehyde + L-Glutamate (R00667, EC 2.6.1.13). Catalysed by ornithine--oxo-acid transaminase: MT7199_2352.
2. L-Glutamate 5-semialdehyde <=> (S)-1-Pyrroline-5-carboxylate. L-Glutamate 5-semialdehyde <=> (S)-1-Pyrroline-5-carboxylate + H2O (R03314). Non-enzymatic.
3. (S)-1-Pyrroline-5-carboxylate <=> L-Proline. L-Proline + NAD+ <=> (S)-1-Pyrroline-5-carboxylate + NADH + H+ (R01248, EC 1.5.1.2). Catalysed by pyrroline-5-carboxylate reductase: MT7199_0511. Alternatively: L-Proline + NADP+ <=> (S)-1-Pyrroline-5-carboxylate + NADPH + H+ (R01251, EC 1.5.1.2). Catalysed by pyrroline-5-carboxylate reductase: MT7199_0511.
4. L-Proline => (S)-1-Pyrroline-5-carboxylate. L-Proline + Quinone <=> (S)-1-Pyrroline-5-carboxylate + Hydroquinone (R01253, EC 1.5.5.2). Catalysed by proline dehydrogenase: MT7199_1217.

Reaction sequence 2
1. L-Glutamate => L-Glutamyl 5-phosphate. ATP + L-Glutamate <=> ADP + L-Glutamyl 5-phosphate (R00239, EC 2.7.2.11). Catalysed by glutamate 5-kinase: MT7199_2472.
2. L-Glutamyl 5-phosphate => L-Glutamate 5-semialdehyde. L-Glutamate 5-semialdehyde + Orthophosphate + NADP+ <=> L-Glutamyl 5-phosphate + NADPH + H+ (R03313, EC 1.2.1.41). Catalysed by glutamate-5-semialdehyde dehydrogenase: proA (MT7199_2459).
3. L-Glutamate 5-semialdehyde <=> (S)-1-Pyrroline-5-carboxylate. L-Glutamate 5-semialdehyde <=> (S)-1-Pyrroline-5-carboxylate + H2O (R03314). Non-enzymatic.
4. (S)-1-Pyrroline-5-carboxylate <=> L-Proline. Reaction R01251 (MT7199_0511), as in step 3 of reaction sequence 1.

Reaction sequence 3 (genes listed for only part of it)
1. Putrescine => N-Acetylputrescine. Reaction R01156.
2. N-Acetylputrescine => N4-Acetylaminobutanal. N-Acetylputrescine + H2O + Oxygen <=> N4-Acetylaminobutanal + Ammonia + Hydrogen peroxide (R04025, EC 1.4.3.4). Catalysed by monoamine oxidase: MT7199_3209.
3. N4-Acetylaminobutanal => 4-Acetamidobutanoate. N4-Acetylaminobutanal + NAD+ + H2O <=> 4-Acetamidobutanoate + NADH + H+ (R05050, EC 1.2.1.3). Catalysed by aldehyde dehydrogenase (NAD+): MT7199_0149, MT7199_0227, MT7199_0789.
4. 4-Acetamidobutanoate => 4-Aminobutanoate. Reaction R01987.

Further reactions
* S-Adenosylmethioninamine + Putrescine => Spermidine. S-Adenosylmethioninamine + Putrescine <=> 5'-Methylthioadenosine + Spermidine (R01920, EC 2.5.1.16). Catalysed by spermidine synthase: speEa (MT7199_2632).
* L-Glutamate 5-semialdehyde => L-Glutamate. L-Glutamate 5-semialdehyde + NADP+ + H2O <=> L-Glutamate + NADPH + H+ (R13148, EC 1.2.1.88). Catalysed by 1-pyrroline-5-carboxylate dehydrogenase: rocA (MT7199_1216).
* 4-Guanidinobutanamide => 4-Guanidinobutanoate. 4-Guanidinobutanamide + H2O <=> 4-Guanidinobutanoate + Ammonia (R03180, EC 3.5.1.4). Catalysed by amidase: MT7199_1292, MT7199_2394, MT7199_2921, MT7199_3214, MT7199_3423.
* 4-Aminobutyraldehyde => 4-Aminobutanoate. 4-Aminobutyraldehyde + NADP+ + H2O <=> 4-Aminobutanoate + NADPH + H+ (R01986, EC 1.2.1.3). Catalysed by aldehyde dehydrogenase (NAD+): MT7199_0149, MT7199_0227, MT7199_0789.
* 4-Aminobutyraldehyde => 4-Aminobutanoate. 4-Aminobutyraldehyde + NAD+ + H2O <=> 4-Aminobutanoate + NADH + H+ (R02549, EC 1.2.1.3). Catalysed by aldehyde dehydrogenase (NAD+): MT7199_0149, MT7199_0227, MT7199_0789.
* L-Glutamate 5-semialdehyde => L-Glutamate. L-Glutamate 5-semialdehyde + NAD+ + H2O <=> L-Glutamate + NADH + H+ (R00245, EC 1.2.1.88). Catalysed by 1-pyrroline-5-carboxylate dehydrogenase: rocA.
* (S)-1-Pyrroline-5-carboxylate => L-Glutamate. (S)-1-Pyrroline-5-carboxylate + NAD+ + 2 H2O <=> L-Glutamate + NADH + H+ (R00707, EC 1.2.1.88). Catalysed by 1-pyrroline-5-carboxylate dehydrogenase: rocA.
* L-1-Pyrroline-3-hydroxy-5-carboxylate => Hydroxyproline. Hydroxyproline + NAD+ <=> L-1-Pyrroline-3-hydroxy-5-carboxylate + NADH + H+ (R03291, EC 1.5.1.2). Catalysed by pyrroline-5-carboxylate reductase: MT7199_0511.
* L-1-Pyrroline-3-hydroxy-5-carboxylate => Hydroxyproline. Hydroxyproline + NADP+ <=> L-1-Pyrroline-3-hydroxy-5-carboxylate + NADPH + H+ (R03293, EC 1.5.1.2). Catalysed by pyrroline-5-carboxylate reductase: MT7199_0511.
* L-4-Hydroxyglutamate semialdehyde => L-erythro-4-Hydroxyglutamate. L-erythro-4-Hydroxyglutamate + NADH + H+ <=> L-4-Hydroxyglutamate semialdehyde + NAD+ + H2O (R05051, EC 1.2.1.88). Catalysed by 1-pyrroline-5-carboxylate dehydrogenase: rocA.
* L-1-Pyrroline-3-hydroxy-5-carboxylate => L-erythro-4-Hydroxyglutamate. L-1-Pyrroline-3-hydroxy-5-carboxylate + NAD+ + 2 H2O <=> L-erythro-4-Hydroxyglutamate + NADH + H+ (R04444, EC 1.2.1.88). Catalysed by 1-pyrroline-5-carboxylate dehydrogenase: rocA.
* L-1-Pyrroline-3-hydroxy-5-carboxylate => L-erythro-4-Hydroxyglutamate. L-1-Pyrroline-3-hydroxy-5-carboxylate + NADP+ + 2 H2O <=> L-erythro-4-Hydroxyglutamate + NADPH + H+ (R04445, EC 1.2.1.88). Catalysed by 1-pyrroline-5-carboxylate dehydrogenase: rocA.
* D-Proline => 1-Pyrroline-2-carboxylate. D-Proline + Oxygen <=> 1-Pyrroline-2-carboxylate + Hydrogen peroxide (R02894, EC 1.4.3.3). Catalysed by D-amino-acid oxidase: MT7199_1932.
* Peptide => L-Proline. Peptide + H2O <=> L-Proline + Peptide (R00135, EC 3.4.11.5). Catalysed by proline iminopeptidase: MT7199_0859.

The pathway described above: Arginine and proline metabolism - Mycobacterium tuberculosis 7199-99
KEGG pathway mtub00330
Class: Metabolism > Amino acid metabolism

Modules complete in this genome
* Proline biosynthesis, glutamate => proline (M00015)
* Proline degradation, proline => glutamate (M00970)
* Proline metabolism (M00972)
